One subsystem of ModelinRefCondition_mgdg183_6_9_12_c (bgoli/cbmpy-dev), a genome-scale metabolic model of an organism or community that the file does not name: 16 reactions.
The model file names no subsystems; reactions are grouped by the subsystem or pathway that their identifiers have in BiGG, VMH, KEGG or MetaCyc, so a group may be only a fragment of its pathway.

1. ATP synthase (four protons for one ATP) (periplasm), EC 3.6.3.14
   3 ADP [cytosol] + 3 Phosphate [cytosol] + 14 H+ [periplasm] => 3 ATP [cytosol] + 11 H+ [cytosol] + 3 H2O [cytosol]

2. NAD(P)H dehydrogenase (plastoquinone-8 & 3 protons) (tilacoide)
   4 H+ [cytosol] + NADPH [cytosol] + Plastoquinone [thylakoid lumen] => NADP+ [cytosol] + 3 H+ [thylakoid lumen] + Plastoquinol [thylakoid lumen]

3. NAD transhydrogenase, EC 1.6.1.1, 1.6.1.2, 1.6.1.3
   NAD+ + NADPH => NADH + NADP+  (cytosol)

4. thioredoxin reductase (NADPH), EC 1.6.4.5, 1.8.1.9
   H+ + NADPH + Oxidized thioredoxin => NADP+ + Reduced thioredoxin  (cytosol)

5. NAD(P)H dehydrogenase (plastoquinone-8 & 3 protons) (tilacoide)
   4 H+ [cytosol] + NADH [cytosol] + Plastoquinone [thylakoid lumen] => NAD+ [cytosol] + 3 H+ [thylakoid lumen] + Plastoquinol [thylakoid lumen]

6. Succinate dehyrdogenase
   Ubiquinone-8 [cytosol] + FADH2 [extracellular space] <=> Ubiquinol-8 [cytosol] + FAD [cytosol]

7. ATP synthetase(u)
   3 ADP [cytosol] + 3 Phosphate [cytosol] + 14 H+ [thylakoid lumen] => 3 ATP [cytosol] + 11 H+ [cytosol] + 3 H2O [cytosol]

8. NADH dehydrogenase 2 (plastoquinone-8) (tilacoide)
   H+ [cytosol] + NADH [cytosol] + Plastoquinone [thylakoid lumen] => NAD+ [cytosol] + Plastoquinol [thylakoid lumen]

9. NADH dehydrogenase (ubiquinone-8 )
   H+ + NADH + Ubiquinone-8 => NAD+ + Ubiquinol-8  (cytosol)

10. NAD(P)H dehydrogenase (plastoquinone-8 & 3 protons) (periplasm)
   4 H+ [cytosol] + NADPH [cytosol] + Plastoquinone [periplasm] => NADP+ [cytosol] + 3 H+ [periplasm] + Plastoquinol [periplasm]

11. cytochrome b6/f complex periplasm
   2 H+ [cytosol] + Plastoquinol [periplasm] + 2 Ferricytochrome c6 [periplasm] => 4 H+ [periplasm] + Plastoquinone [periplasm] + 2 Ferrocytochrome c6 [periplasm]

12. cytochrome c oxidase, synechocystis (2 protons)
   4 H+ [cytosol] + 2 Ferrocytochrome c6 [periplasm] + 0.5 O2 [periplasm] => 2 H+ [periplasm] + 2 Ferricytochrome c6 [periplasm] + H2O [periplasm]

13. NAD(P)H dehydrogenase (plastoquinone-8 & 3 protons) (periplasm)
   4 H+ [cytosol] + NADH [cytosol] + Plastoquinone [periplasm] => NAD+ [cytosol] + 3 H+ [periplasm] + Plastoquinol [periplasm]

14. cytochrome oxidase bd (plastocianine-8_ 2 protons) (periplasm)
   Plastoquinol + 0.5 O2 => Plastoquinone + H2O  (periplasm)

15. cytochrome b6/f complex periplasm
   2 H+ [cytosol] + 2 Plastocyanin(Cu2+) [periplasm] + Plastoquinol [periplasm] => 4 H+ [periplasm] + 2 Plastocyanin(Cu+) [periplasm] + Plastoquinone [periplasm]

16. cytochrome c oxidase, synechocystis (2 protons periplasm)
   4 H+ [cytosol] + 2 Plastocyanin(Cu+) [periplasm] + 0.5 O2 [periplasm] => 2 H+ [periplasm] + 2 Plastocyanin(Cu2+) [periplasm] + H2O [periplasm]

Subsystem: Oxidative Phosphorylation